L-glutamate degradation II in an organism or community that the file does not name
Subsystem of Leptolyngbya_sp.O-77 (paromita98/RECONSTRUCTION-OF-GENOME-SCALE-METABOLIC-MODEL), a genome-scale metabolic model of an organism or community that the file does not name. It holds 8 reactions and 5 genes.

- 2-Oxoglutarate + L-Aspartate <=> L-Glutamate + Oxaloacetate in the cytosol. L-Aspartate:2-oxoglutarate aminotransferase (EC 2.6.1.1), encoded by NZ_AP017367_1_1030362_1029211.
- 2-Oxoglutarate + L-Phenylalanine <=> L-Glutamate + Phenylpyruvate in the cytosol. L-Phenylalanine:2-oxoglutarate aminotransferase (EC 2.6.1.1, 2.6.1.57, 2.6.1.27), encoded by NZ_AP017367_1_1030362_1029211 or NZ_AP017367_1_4654066_4652891 or NZ_AP017367_1_504158_505339.
- 2-Oxoglutarate + L-Tyrosine <=> L-Glutamate + p-hydroxyphenylpyruvate in the cytosol. L-Tyrosine:2-oxoglutarate aminotransferase (EC 2.6.1.1), encoded by NZ_AP017367_1_1030362_1029211 or NZ_AP017367_1_4654066_4652891 or NZ_AP017367_1_504158_505339.
- 2-Oxoglutarate + L-Cysteine <=> L-Glutamate + Mercaptopyruvate in the cytosol. L-Cysteine:2-oxoglutarate aminotransferase (EC 2.6.1.1), encoded by NZ_AP017367_1_1030362_1029211 or NZ_AP017367_1_2435402_2436535.
- 2-Oxoglutarate + L-Cysteate <=> L-Glutamate + 3-Sulfopyruvate in the cytosol. L-Cysteate:2-oxoglutarate aminotransferase (EC 2.6.1.1), encoded by NZ_AP017367_1_1030362_1029211.
- 2-Oxoglutarate + 3-Sulfinoalanine <=> L-Glutamate + 3-Sulfinopyruvate in the cytosol. 3-Sulfino-L-alanine:2-oxoglutarate aminotransferase (EC 2.6.1.1), encoded by NZ_AP017367_1_1030362_1029211.
- 2-Oxoglutarate + (2S,4R)-2-amino-4-hydroxypentanedioate <=> L-Glutamate + (2R)-2-hydroxy-4-oxopentanedioate in the cytosol. L-erythro-4-Hydroxyglutamate:2-oxoglutarate aminotransferase (EC 2.6.1.1), encoded by NZ_AP017367_1_1030362_1029211.
- L-Aspartate => NH3 + Fumarate in the cytosol. L-Aspartate ammonia-lyase (EC 4.3.1.1), encoded by NZ_AP017367_1_2391828_2390440.

Genes: NZ_AP017367_1_1030362_1029211, NZ_AP017367_1_2391828_2390440, NZ_AP017367_1_4654066_4652891, NZ_AP017367_1_504158_505339, NZ_AP017367_1_2435402_2436535